Methylglyoxal Metabolism in Clostridium asparagiforme DSM 15981
Subsystem of EMBL GEMs Clostridium asparagiforme DSM 15981, a genome-scale metabolic model of Clostridium asparagiforme DSM 15981. It holds 5 reactions and 9 genes.
The model file names no subsystems; reactions are grouped by the subsystem or pathway that their identifiers have in BiGG, VMH, KEGG or MetaCyc, so a group may be only a fragment of its pathway.

1. Lacaldehyde reductase (R-propane-1,2-diol forming) (LCARR), EC 1.1.1.77
   H+ + D-Lactaldehyde + NADH <-> (R)-Propane-1,2-diol + NAD+  (cytosol)
   Genes: WP_007715156.1

2. Methylglyoxal synthase (MGSA), EC 4.2.3.3
   Dihydroxyacetone phosphate -> Methylglyoxal + Phosphate  (cytosol)
   Genes: NQ535_RS20065 [WP_007710247_1] or NQ535_RS26320 [WP_007719333_1] (can also be spontaneous)

3. Aldose reductase (methylglyoxal) (ALR2), EC 1.1.1.-
   H+ + Methylglyoxal + NADPH -> Acetol + NADP+  (cytosol)
   Genes: mgrA [WP_007706114_1] or NQ535_RS09075 [WP_007714840_1]

4. Lactoylglutathione lyase (LGTHL), EC 4.4.1.5
   Reduced glutathione + Methylglyoxal -> (R)-S-Lactoylglutathione  (cytosol)
   Genes: gloA2 [WP_007713475_1] or WP_007714357.1 or NQ535_RS16575 [WP_007717984_1]

5. Hydroxyacylglutathione hydrolase (GLYOX), EC 3.1.2.6
   H2O + (R)-S-Lactoylglutathione -> Reduced glutathione + H+ + D-Lactate  (cytosol)
   Genes: NQ535_RS00825 [WP_007706702_1]